Lipopolysaccharide Biosynthesis / Recycling in an organism or community that the file does not name
Subsystem of iEhel (maureencarey/paradigm), a genome-scale metabolic model of an organism or community that the file does not name. It holds 17 reactions.
The model file names no subsystems; reactions are grouped by the subsystem or pathway that their identifiers have in BiGG, VMH, KEGG or MetaCyc, so a group may be only a fragment of its pathway.

1. D-glycero-D-manno-hepose 1-phosphate adenyltransferase (GMHEPAT), EC 2.7.7.70
   ATP + D-Glycero-D-manno-heptose 1-phosphate + H+ -> ADP-D-glycero-D-manno-heptose + Diphosphate  (cytoplasm)

2. D-glycero-D-manno-heptose 7-phosphate kinase (GMHEPK)
   ATP + D-Glycero-D-manno-heptose 7-phosphate -> ADP + D-Glycero-D-manno-heptose 1,7-bisphosphate + H+  (cytoplasm)

3. Geobacter metallireucens modelified lipid A transport via ABC system (periplasm) (GM1LIPAabcppc)
   ATP [cytoplasm] + H2O [cytoplasm] + Heptosyl-glucosyl-heptosyl-heptosyl-kdo2-lipidA [cytoplasm] -> ADP [cytoplasm] + H+ [cytoplasm] + Heptosyl-glucosyl-heptosyl-heptosyl-kdo2-lipidA [extracellular] + Phosphate [cytoplasm]

4. Geobacter metallireucens modelified lipid A transport via ABC system (periplasm) (GM2LIPAabcppc)
   ATP [cytoplasm] + H2O [cytoplasm] + Heptosyl-glucosyl-heptosyl-heptosyl-kdo2-lipidA (glucosediamine) [cytoplasm] -> ADP [cytoplasm] + H+ [cytoplasm] + Heptosyl-glucosyl-heptosyl-heptosyl-kdo2-lipidA (glucosediamine) [extracellular] + Phosphate [cytoplasm]

5. Phosphoethanolamine lipid A transport via ABC system (periplasm to extracellular) (ENLIPAabctexc)
   ATP [cytoplasm] + Phosphoethanolamine KDO(2)-lipid (A) [extracellular] + H2O [cytoplasm] -> ADP [cytoplasm] + Phosphoethanolamine KDO(2)-lipid (A) [cytoplasm] + H+ [cytoplasm] + Phosphate [cytoplasm]

6. Arabinose modified core oligosaccharide lipid A transport via ABC system (periplasm to extracellular) (ACOLIPAabctexc)
   4-Amino-4-deoxy-L-arabinose modified core oligosaccharide lipid A [extracellular] + ATP [cytoplasm] + H2O [cytoplasm] -> 4-Amino-4-deoxy-L-arabinose modified core oligosaccharide lipid A [cytoplasm] + ADP [cytoplasm] + H+ [cytoplasm] + Phosphate [cytoplasm]

7. Phosphoethanolamine lipid IVa transport via vector periplasm to extracellular (ENLIPIDAt1exc)
   Periplasmic lipid A binding protein + 1' Phosphoethanolamin lipidIVa -> 1' Phosphoethanolamin lipidIVa  (extracellular)

8. KDO(2)-lipid IV A transport via ABC system (periplasm to extracellular) (K2L4Aabctexc)
   ATP [cytoplasm] + H2O [cytoplasm] + KDO(2)-lipid IV(A) [extracellular] -> ADP [cytoplasm] + H+ [cytoplasm] + KDO(2)-lipid IV(A) [cytoplasm] + Phosphate [cytoplasm]

9. O16 antigen (x4) core oligosaccharide lipid A transport via ABC system (periplasm to extracellular) (O16A4COLIPAabctexc)
   ATP [cytoplasm] + H2O [cytoplasm] + (O16 antigen)x4 core oligosaccharide lipid A [extracellular] -> ADP [cytoplasm] + H+ [cytoplasm] + (O16 antigen)x4 core oligosaccharide lipid A [cytoplasm] + Phosphate [cytoplasm]

10. Core oligosaccharide lipid A diphosphate transport via ABC system (periplasm to extracellular) (COLIPAPabctexc)
   ATP [cytoplasm] + Core oligosaccharide lipid A diphosphate [extracellular] + H2O [cytoplasm] -> ADP [cytoplasm] + Core oligosaccharide lipid A diphosphate [cytoplasm] + H+ [cytoplasm] + Phosphate [cytoplasm]

11. Enterobacterial common antigen (x4) core oligosaccharide lipid A transport via ABC system (periplasm to extracellular) (ECA4COLIPAabctexc)
   ATP [cytoplasm] + (enterobacterial common antigen)x4 core oligosaccharide lipid A [extracellular] + H2O [cytoplasm] -> ADP [cytoplasm] + (enterobacterial common antigen)x4 core oligosaccharide lipid A [cytoplasm] + H+ [cytoplasm] + Phosphate [cytoplasm]

12. Lipid (cold) A transport via ABC system (periplasm) (LIPACabcppc)
   ATP [cytoplasm] + H2O [cytoplasm] + Cold adapted KDO(2)-lipid (A) [cytoplasm] -> ADP [cytoplasm] + H+ [cytoplasm] + Cold adapted KDO(2)-lipid (A) [extracellular] + Phosphate [cytoplasm]

13. Cold lipid A transport via ABC system (periplasm to extracellular) (CLIPAabctexc)
   ATP [cytoplasm] + H2O [cytoplasm] + Cold adapted KDO(2)-lipid (A) [extracellular] -> ADP [cytoplasm] + H+ [cytoplasm] + Cold adapted KDO(2)-lipid (A) [cytoplasm] + Phosphate [cytoplasm]

14. Lipid A transport via ABC system (periplasm) (LIPAabcppc)
   ATP [cytoplasm] + H2O [cytoplasm] + KDO(2)-lipid (A) [cytoplasm] -> ADP [cytoplasm] + H+ [cytoplasm] + KDO(2)-lipid (A) [extracellular] + Phosphate [cytoplasm]

15. Lipid A transport via ABC system (periplasm to extracellular) (LIPAabctexc)
   ATP [cytoplasm] + H2O [cytoplasm] + KDO(2)-lipid (A) [extracellular] -> ADP [cytoplasm] + H+ [cytoplasm] + KDO(2)-lipid (A) [cytoplasm] + Phosphate [cytoplasm]

16. Core oligosaccharide lipid A transport via ABC system (periplasm) (COLIPAabcppc)
   ATP [cytoplasm] + Core oligosaccharide lipid A [cytoplasm] + H2O [cytoplasm] -> ADP [cytoplasm] + Core oligosaccharide lipid A [extracellular] + H+ [cytoplasm] + Phosphate [cytoplasm]

17. Core oligosaccharide lipid A transport via ABC system (periplasm to extracellular) (COLIPAabctexc)
   ATP [cytoplasm] + Core oligosaccharide lipid A [extracellular] + H2O [cytoplasm] -> ADP [cytoplasm] + Core oligosaccharide lipid A [cytoplasm] + H+ [cytoplasm] + Phosphate [cytoplasm]